One subsystem of Prokaryote_Universal (emmamglass/reconstructor), a genome-scale metabolic model of an organism or community that the file does not name: 3 reactions.
The model file names no subsystems; reactions are grouped by the subsystem or pathway that their identifiers have in BiGG, VMH, KEGG or MetaCyc, so a group may be only a fragment of its pathway.

reaction | equation | compartment | EC | gene rule | PMID
N-Ribosyladenine Ribohydrolase | H2O + Adenosine ⇌ Adenine + (2R,3R,4R)-2,3,4,5-tetrahydroxypentanal | cytosol | 3.2.2.7 | - | -
N-Ribosyladenine Ribohydrolase | H2O + Adenosine ⇌ Adenine + (2R,3R,4R)-2,3,4,5-tetrahydroxypentanal | cytosol | 3.2.2.7 | - | -
N-Ribosyladenine Ribohydrolase | H2O + Adenosine ⇌ Adenine + (2R,3R,4R)-2,3,4,5-tetrahydroxypentanal | cytosol | 3.2.2.7 | - | -

Subsystem: adenine and adenosine salvage II